One subsystem of KBase model GCF_000940995.1, a genome-scale metabolic model of Photobacterium gaetbulicola Gung47: 6 reactions and 14 genes.
The model file names no subsystems; reactions are grouped by the subsystem or pathway that their identifiers have in BiGG, VMH, KEGG or MetaCyc, so a group may be only a fragment of its pathway.

reaction | equation | compartment | EC | gene rule | PMID
gamma-L-Glutamyl-L-cysteine:glycine ligase (ADP-forming) | ATP + Glycine + gamma-Glutamylcysteine => ADP + Phosphate + GSH + H+ | cytosol | 6.3.2.3 | H744_RS12645 and H744_RS00675 | -
Glutathione:hydrogen-peroxide oxidoreductase | H2O2 + 2 GSH => 2 H2O + Oxidized glutathione | cytosol | 1.11.1.9 | H744_RS19675 | -
glutathione:NADP+ oxidoreductase | NADP + 2 GSH <=> NADPH + H+ + Oxidized glutathione | cytosol | 1.6.4.2, 1.8.1.7 | H744_RS10605 | -
glutathione gamma-glutamylaminopeptidase | H2O + GSH <=> L-Glutamate + Cys-Gly | cytosol | 2.3.2.2, 3.4.19.13 | H744_RS09810 | -
L-Glutamate:L-cysteine gamma-ligase (ADP-forming) | ATP + L-Glutamate + L-Cysteine => ADP + Phosphate + H+ + gamma-Glutamylcysteine | cytosol | 6.3.2.2 | H744_RS13060 | -
L-cysteinylglycine dipeptidase | H2O + Cys-Gly <=> Glycine + L-Cysteine | cytosol | 3.4.11.1, 3.4.11.2, 3.4.11.23 | H744_RS13390 or H744_RS25515 or H744_RS18605 or H744_RS23965 or (H744_RS24280 and H744_RS24285) or (H744_RS17540 and H744_RS06195) | -

Subsystem: Glutathione metabolism